Carbon metabolism - Neodiprion virginianus
KEGG pathway nvg01200
Organism: Neodiprion virginianus (Eukaryotes > Animals > Insects > Hymenoptera)
The steps and any description are KEGG's general ones. This genome's genes are matched to them by orthology.
Only part of this genome's gene assignments is listed here.
Class: Pathway map

Carbon metabolism is the most basic aspect of life. This map presents an overall view of central carbon metabolism, where the number of carbons is shown for each compound denoted by a circle, excluding a cofactor (CoA, CoM, THF, or THMPT) that is replaced by an asterisk. The map contains carbon utilization pathways of glycolysis (map00010), pentose phosphate pathway (map00030), and citrate cycle (map00020), and six known carbon fixation pathways (map00710 and map00720) as well as some pathways of methane metabolism (map00680). The six carbon fixation pathways are: (1) reductive pentose phosphate cycle (Calvin cycle) in plants and cyanobacteria that perform oxygenic photosynthesis, (2) reductive citrate cycle in photosynthetic green sulfur bacteria and some chemolithoautotrophs, (3) 3-hydroxypropionate bi-cycle in photosynthetic green nonsulfur bacteria, two variants of 4-hydroxybutyrate pathways in Crenarchaeota called (4) hydroxypropionate-hydroxybutyrate cycle and (5) dicarboxylate-hydroxybutyrate cycle, and (6) reductive acetyl-CoA pathway in methanogenic bacteria.

Pentose phosphate pathway (Pentose phosphate cycle) (module M00004, complete in this genome):
(1) beta-D-Glucose 6-phosphate => D-Glucono-1,5-lactone 6-phosphate. beta-D-Glucose 6-phosphate + NADP+ <=> D-Glucono-1,5-lactone 6-phosphate + NADPH + H+ (R02736, EC 1.1.1.363, 1.1.1.49). Catalysed by glucose-6-phosphate 1-dehydrogenase: Zw (124305868). Alternatively: beta-D-Glucose 6-phosphate + NAD+ <=> D-Glucono-1,5-lactone 6-phosphate + NADH + H+ (R10907, EC 1.1.1.363). Catalysed by glucose-6-phosphate 1-dehydrogenase: Zw.
(2) D-Glucono-1,5-lactone 6-phosphate => 6-Phospho-D-gluconate. D-Glucono-1,5-lactone 6-phosphate + H2O <=> 6-Phospho-D-gluconate (R02035, EC 3.1.1.31). Catalysed by 6-phosphogluconolactonase: Pgls (124297272).
(3) 6-Phospho-D-gluconate => D-Ribulose 5-phosphate. 6-Phospho-D-gluconate + NADP+ <=> D-Ribulose 5-phosphate + CO2 + NADPH + H+ (R01528, EC 1.1.1.44). Catalysed by 6-phosphogluconate dehydrogenase: Pgd (124302115). Alternatively: 6-Phospho-D-gluconate + NAD+ <=> D-Ribulose 5-phosphate + CO2 + NADH + H+ (R10221, EC 1.1.1.343). Catalysed by 6-phosphogluconate dehydrogenase: Pgd.
(4) D-Ribulose 5-phosphate <=> D-Xylulose 5-phosphate (R01529, EC 5.1.3.1). Catalysed by ribulose-phosphate 3-epimerase: Rpe (124300352).
(5) From the product of step 3: D-Ribulose 5-phosphate <=> D-Ribose 5-phosphate. D-Ribose 5-phosphate <=> D-Ribulose 5-phosphate (R01056, EC 5.3.1.6). Catalysed by ribose 5-phosphate isomerase A: Rpi (124300801).
(6) D-Ribose 5-phosphate + D-Xylulose 5-phosphate <=> Sedoheptulose 7-phosphate + D-Glyceraldehyde 3-phosphate. Sedoheptulose 7-phosphate + D-Glyceraldehyde 3-phosphate <=> D-Ribose 5-phosphate + D-Xylulose 5-phosphate (R01641, EC 2.2.1.1). Catalysed by transketolase: 124304516.
(7) Sedoheptulose 7-phosphate + D-Glyceraldehyde 3-phosphate <=> D-Erythrose 4-phosphate + D-Fructose 6-phosphate (R08575, EC 2.2.1.2). Catalysed by transaldolase: Taldo (124308051).
(8) D-Erythrose 4-phosphate + D-Xylulose 5-phosphate <=> D-Fructose 6-phosphate + D-Glyceraldehyde 3-phosphate. D-Fructose 6-phosphate + D-Glyceraldehyde 3-phosphate <=> D-Erythrose 4-phosphate + D-Xylulose 5-phosphate (R01067, EC 2.2.1.1). Catalysed by transketolase: 124304516.
(9) D-Fructose 6-phosphate <=> alpha-D-Glucose 6-phosphate. alpha-D-Glucose 6-phosphate <=> D-Fructose 6-phosphate (R13199, EC 5.3.1.9). Catalysed by glucose-6-phosphate isomerase: Pgi (124301396).
(10) alpha-D-Glucose 6-phosphate <=> beta-D-Glucose 6-phosphate (R02739, EC 5.3.1.9). Catalysed by glucose-6-phosphate isomerase: Pgi.

Glycolysis (Embden-Meyerhof pathway), glucose => pyruvate (module M00001, complete in this genome):
(1) alpha-D-Glucose => alpha-D-Glucose 6-phosphate. ATP + alpha-D-Glucose <=> ADP + alpha-D-Glucose 6-phosphate (R01786, EC 2.7.1.1). Catalysed by hexokinase: 124303044, Hex-A (124306710). Alternatively: alpha-D-Glucose + ADP <=> alpha-D-Glucose 6-phosphate + AMP (R09085, EC 2.7.1.147). Catalysed by ADP-dependent glucokinase: 124306774.
(2) alpha-D-Glucose 6-phosphate <=> D-Fructose 6-phosphate. Reaction R13199 (Pgi), as in step 9 of module M00004.
(3) D-Fructose 6-phosphate => D-Fructose 1,6-bisphosphate. ATP + D-Fructose 6-phosphate <=> ADP + D-Fructose 1,6-bisphosphate (R00756, EC 2.7.1.11). Catalysed by 6-phosphofructokinase 1: Pfk (124298684).
(4) D-Fructose 1,6-bisphosphate <=> Glycerone phosphate + D-Glyceraldehyde 3-phosphate (R01068, EC 4.1.2.13). Catalysed by fructose-bisphosphate aldolase, class I: 124301055, 124301056.
(5) Glycerone phosphate <=> D-Glyceraldehyde 3-phosphate. D-Glyceraldehyde 3-phosphate <=> Glycerone phosphate (R01015, EC 5.3.1.1). Catalysed by triosephosphate isomerase (TIM): Tpi (124303767).
(6) D-Glyceraldehyde 3-phosphate <=> 3-Phospho-D-glyceroyl phosphate. D-Glyceraldehyde 3-phosphate + Orthophosphate + NAD+ <=> 3-Phospho-D-glyceroyl phosphate + NADH + H+ (R01061, EC 1.2.1.12). Catalysed by glyceraldehyde 3-phosphate dehydrogenase (phosphorylating): 124296762, 124296763.
(7) 3-Phospho-D-glyceroyl phosphate <=> 3-Phospho-D-glycerate. ATP + 3-Phospho-D-glycerate <=> ADP + 3-Phospho-D-glyceroyl phosphate (R01512, EC 2.7.2.3). Catalysed by phosphoglycerate kinase: Pgk (124301786).
(8) 3-Phospho-D-glycerate <=> 2-Phospho-D-glycerate. 2-Phospho-D-glycerate <=> 3-Phospho-D-glycerate (R01518, EC 5.4.2.11). Catalysed by 2,3-bisphosphoglycerate-dependent phosphoglycerate mutase: Pglym78 (124306672).
(9) 2-Phospho-D-glycerate <=> Phosphoenolpyruvate. 2-Phospho-D-glycerate <=> Phosphoenolpyruvate + H2O (R00658, EC 4.2.1.11). Catalysed by enolase 1/2/3: Eno (124298597).
(10) Phosphoenolpyruvate => Pyruvate. ATP + Pyruvate <=> ADP + Phosphoenolpyruvate (R00200, EC 2.7.1.40). Catalysed by pyruvate kinase: 124308670, 124308695.

Citrate cycle, second carbon oxidation, 2-oxoglutarate => oxaloacetate (module M00011, complete in this genome):
(1) 2-Oxoglutarate + Enzyme N6-(lipoyl)lysine => [Dihydrolipoyllysine-residue succinyltransferase] S-succinyldihydrolipoyllysine. 2-Oxoglutarate + Thiamin diphosphate <=> 3-Carboxy-1-hydroxypropyl-ThPP + CO2 (R00621, EC 1.2.4.2). Catalysed by 2-oxoglutarate dehydrogenase E1 component: Nc73EF (124303317). Then: 3-Carboxy-1-hydroxypropyl-ThPP + Enzyme N6-(lipoyl)lysine <=> [Dihydrolipoyllysine-residue succinyltransferase] S-succinyldihydrolipoyllysine + Thiamin diphosphate (R03316, EC 1.2.4.2). Catalysed by 2-oxoglutarate dehydrogenase E1 component: Nc73EF. Alternatively: 2-Oxoglutarate + Enzyme N6-(lipoyl)lysine <=> [Dihydrolipoyllysine-residue succinyltransferase] S-succinyldihydrolipoyllysine + CO2 (R01700, EC 1.2.4.2). Catalysed by 2-oxoglutarate dehydrogenase E1 component: Nc73EF.
(2) [Dihydrolipoyllysine-residue succinyltransferase] S-succinyldihydrolipoyllysine => Succinyl-CoA + Enzyme N6-(dihydrolipoyl)lysine. Succinyl-CoA + Enzyme N6-(dihydrolipoyl)lysine <=> CoA + [Dihydrolipoyllysine-residue succinyltransferase] S-succinyldihydrolipoyllysine (R02570, EC 2.3.1.61). Catalysed by 2-oxoglutarate dehydrogenase E2 component (dihydrolipoamide succinyltransferase): 124308552.
(3) Enzyme N6-(dihydrolipoyl)lysine => Enzyme N6-(lipoyl)lysine. Enzyme N6-(dihydrolipoyl)lysine + NAD+ <=> Enzyme N6-(lipoyl)lysine + NADH + H+ (R07618, EC 1.8.1.4). Catalysed by dihydrolipoyl dehydrogenase: 124304018.
(4) Succinyl-CoA <=> Succinate. GTP + Succinate + CoA <=> GDP + Orthophosphate + Succinyl-CoA (R00432, EC 6.2.1.4). Catalysed by succinyl-CoA synthetase alpha subunit: Scsalpha1 (124302679); succinyl-CoA synthetase beta subunit: 124302641. Alternatively: ITP + Succinate + CoA <=> IDP + Orthophosphate + Succinyl-CoA (R00727, EC 6.2.1.4). Catalysed by succinyl-CoA synthetase alpha subunit: Scsalpha1; succinyl-CoA synthetase beta subunit: 124302641.
(5) Succinate <=> Fumarate. Quinone + Succinate <=> Hydroquinone + Fumarate (R02164, EC 1.3.5.1). Catalysed by succinate dehydrogenase (ubiquinone) cytochrome b560 subunit: 124303210; succinate dehydrogenase (ubiquinone) membrane anchor subunit: SdhD (124303718).
(6) Fumarate <=> (S)-Malate. (S)-Malate <=> Fumarate + H2O (R01082, EC 4.2.1.2). Catalysed by fumarate hydratase, class II: 124307346.
(7) (S)-Malate <=> Oxaloacetate. (S)-Malate + NAD+ <=> Oxaloacetate + NADH + H+ (R00342, EC 1.1.1.37). Catalysed by malate dehydrogenase: Mdh1 (124301548).

Citrate cycle, first carbon oxidation, oxaloacetate => 2-oxoglutarate (module M00010, complete in this genome):
(1) Oxaloacetate + Acetyl-CoA <=> Citrate. Citrate + CoA <=> Acetyl-CoA + H2O + Oxaloacetate (R00351, EC 2.3.3.1). Catalysed by citrate synthase: kdn (124302117).
(2) Citrate => Isocitrate. Citrate <=> cis-Aconitate + H2O (R01325, EC 4.2.1.3). Catalysed by aconitate hydratase: 124298613, 124306860. Then: Isocitrate <=> cis-Aconitate + H2O (R01900, EC 4.2.1.3). Catalysed by aconitate hydratase: 124298613, 124306860. Alternatively: Citrate <=> Isocitrate (R01324, EC 4.2.1.3). Catalysed by aconitate hydratase: 124298613, 124306860.
(3) Isocitrate => 2-Oxoglutarate. Isocitrate + NADP+ <=> Oxalosuccinate + NADPH + H+ (R01899, EC 1.1.1.42). Catalysed by isocitrate dehydrogenase: Idh (124306482). Then: Oxalosuccinate <=> 2-Oxoglutarate + CO2 (R00268, EC 1.1.1.42). Catalysed by isocitrate dehydrogenase: Idh. Alternatively: Isocitrate + NADP+ <=> 2-Oxoglutarate + CO2 + NADPH + H+ (R00267, EC 1.1.1.42). Catalysed by isocitrate dehydrogenase: Idh. Alternatively: Isocitrate + NAD+ <=> 2-Oxoglutarate + CO2 + NADH + H+ (R00709, EC 1.1.1.41). Catalysed by isocitrate dehydrogenase (NAD+): Idh3g (124299288).

Glycine cleavage system (module M00621, complete in this genome):
(1) Glycine + Lipoylprotein <=> [Protein]-S8-aminomethyldihydrolipoyllysine + CO2 (R03425, EC 1.4.4.2). Catalysed by glycine cleavage system P protein (glycine dehydrogenase): 124303968.
(2) [Protein]-S8-aminomethyldihydrolipoyllysine + Tetrahydrofolate <=> Dihydrolipoylprotein + 5,10-Methylenetetrahydrofolate + Ammonia (R04125, EC 2.1.2.10). Catalysed by glycine cleavage system T protein (aminomethyltransferase): 124307664.
(3) Dihydrolipoylprotein => Lipoylprotein. Dihydrolipoylprotein + NAD+ <=> Lipoylprotein + NADH + H+ (R03815, EC 1.8.1.4). Catalysed by dihydrolipoyl dehydrogenase: 124304018.
(4) From the substrate of step 2: Glycine + Tetrahydrofolate => Ammonia + 5,10-Methylenetetrahydrofolate. Glycine + Tetrahydrofolate + NAD+ <=> 5,10-Methylenetetrahydrofolate + Ammonia + CO2 + NADH + H+ (R01221, EC 1.4.1.27). Catalysed by glycine cleavage system P protein (glycine dehydrogenase): 124303968; dihydrolipoyl dehydrogenase: 124304018; glycine cleavage system T protein (aminomethyltransferase): 124307664; glycine cleavage system H protein: ppl (124298673).

Serine biosynthesis, glycerate-3P => serine (module M00020, complete in this genome):
(1) 3-Phospho-D-glycerate => 3-Phosphonooxypyruvate. 3-Phospho-D-glycerate + NAD+ <=> 3-Phosphonooxypyruvate + NADH + H+ (R01513, EC 1.1.1.95). Catalysed by D-3-phosphoglycerate dehydrogenase / 2-oxoglutarate reductase: 124303563.
(2) 3-Phosphonooxypyruvate => O-Phospho-L-serine. O-Phospho-L-serine + 2-Oxoglutarate <=> 3-Phosphonooxypyruvate + L-Glutamate (R04173, EC 2.6.1.52). Catalysed by phosphoserine aminotransferase: 124308682.
(3) O-Phospho-L-serine => L-Serine. O-Phospho-L-serine + H2O <=> L-Serine + Orthophosphate (R00582, EC 3.1.3.3). Catalysed by phosphoserine phosphatase: aay (124305474).

Reductive pentose phosphate cycle (Calvin cycle) (module M00165, partly present):
(1) CO2 + D-Ribulose 1,5-bisphosphate => 3-Phospho-D-glycerate. Reaction R00024.
(2) 3-Phospho-D-glycerate <=> 3-Phospho-D-glyceroyl phosphate. Reaction R01512 (Pgk), as in step 7 of module M00001.
(3) 3-Phospho-D-glyceroyl phosphate <=> D-Glyceraldehyde 3-phosphate. Reaction R01061 (124296762, 124296763), as in step 6 of module M00001.
(4) D-Glyceraldehyde 3-phosphate <=> Glycerone phosphate. Reaction R01015 (Tpi), as in step 5 of module M00001.
(5) D-Glyceraldehyde 3-phosphate + Glycerone phosphate <=> D-Fructose 1,6-bisphosphate. Reaction R01068 (124301055, 124301056), as in step 4 of module M00001.
(6) D-Fructose 1,6-bisphosphate => D-Fructose 6-phosphate. D-Fructose 1,6-bisphosphate + H2O <=> D-Fructose 6-phosphate + Orthophosphate (R00762, EC 3.1.3.11). Catalysed by fructose-1,6-bisphosphatase I: fbp (124306279).
(7) D-Fructose 6-phosphate + D-Glyceraldehyde 3-phosphate <=> D-Erythrose 4-phosphate + D-Xylulose 5-phosphate. Reaction R01067 (124304516), as in step 8 of module M00004.
(8) D-Erythrose 4-phosphate + Glycerone phosphate => Sedoheptulose 1,7-bisphosphate. Sedoheptulose 1,7-bisphosphate <=> Glycerone phosphate + D-Erythrose 4-phosphate (R01829, EC 4.1.2.13). Catalysed by fructose-bisphosphate aldolase, class I: 124301055, 124301056.
(9) From the product of step 7: D-Erythrose 4-phosphate + D-Fructose 6-phosphate <=> Sedoheptulose 7-phosphate + D-Glyceraldehyde 3-phosphate. Reaction R08575 (Taldo), as in step 7 of module M00004.
(10) From the product of step 8: Sedoheptulose 1,7-bisphosphate => Sedoheptulose 7-phosphate. Reaction R01845.
(11) Sedoheptulose 7-phosphate + D-Glyceraldehyde 3-phosphate <=> D-Ribose 5-phosphate + D-Xylulose 5-phosphate. Reaction R01641 (124304516), as in step 6 of module M00004.
(12) D-Ribose 5-phosphate <=> D-Ribulose 5-phosphate. Reaction R01056 (Rpi), as in step 5 of module M00004.
(13) From the product of step 11: D-Xylulose 5-phosphate <=> D-Ribulose 5-phosphate. Reaction R01529 (Rpe), as in step 4 of module M00004.
(14) D-Ribulose 5-phosphate => D-Ribulose 1,5-bisphosphate. Reaction R01523.

Photorespiration (module M00532, partly present):
(1) D-Ribulose 1,5-bisphosphate => 2-Phosphoglycolate + 3-Phospho-D-glycerate. Reaction R03140.
(2) 2-Phosphoglycolate => Glycolate. 2-Phosphoglycolate + H2O <=> Glycolate + Orthophosphate (R01334, EC 3.1.3.18). Catalysed by phosphoglycolate phosphatase: 124308273.
(3) Glycolate + Oxygen <=> Glyoxylate + Hydrogen peroxide (R00475, EC 1.1.3.15). Catalysed by (S)-2-hydroxy-acid oxidase: Hao (124299176).
(4) Hydrogen peroxide => Oxygen. 2 Hydrogen peroxide <=> Oxygen + 2 H2O (R00009, EC 1.11.1.6). Catalysed by catalase: Cat (124298682).
(5) From the product of step 3: Glyoxylate + L-Glutamate => 2-Oxoglutarate + Glycine. Glycine + 2-Oxoglutarate <=> Glyoxylate + L-Glutamate (R00372, EC 2.6.1.44). Catalysed by alanine-glyoxylate transaminase / (R)-3-amino-2-methylpropionate-pyruvate transaminase: 124296988; alanine-glyoxylate transaminase / serine-glyoxylate transaminase / serine-pyruvate transaminase: Agxt (124304789).
- Alternative to step 5: Glyoxylate => Glycine. L-Alanine + Glyoxylate <=> Pyruvate + Glycine (R00369, EC 2.6.1.44). Catalysed by alanine-glyoxylate transaminase / (R)-3-amino-2-methylpropionate-pyruvate transaminase: 124296988; alanine-glyoxylate transaminase / serine-glyoxylate transaminase / serine-pyruvate transaminase: Agxt.
(6) Glycine => L-Serine. 5,10-Methylenetetrahydrofolate + Glycine + H2O <=> Tetrahydrofolate + L-Serine (R00945, EC 2.1.2.1). Catalysed by glycine hydroxymethyltransferase: Shmt (124297323).
(7) L-Serine + Glyoxylate <=> Hydroxypyruvate + Glycine (R00588, EC 2.6.1.45). Catalysed by alanine-glyoxylate transaminase / serine-glyoxylate transaminase / serine-pyruvate transaminase: Agxt.
(8) Hydroxypyruvate => D-Glycerate. Reaction R01388 or R01392.
(9) D-Glycerate => 3-Phospho-D-glycerate. Reaction R01514.
(10) From the product of step 7: Glycine => Ammonia. Reaction R01221 (124303968, 124304018, 124307664, ppl), as in step 4 of module M00621.

Malonate semialdehyde pathway, propanoyl-CoA => acetyl-CoA (module M00013, partly present):
(1) Propanoyl-CoA => Propenoyl-CoA. Electron-transferring flavoprotein + Propanoyl-CoA <=> Reduced electron-transferring flavoprotein + Propenoyl-CoA (R04432, EC 1.3.8.1). Catalysed by butyryl-CoA dehydrogenase: Arc42 (124301070).
(2) Propenoyl-CoA => 3-Hydroxypropionyl-CoA. Reaction R03045.
(3) 3-Hydroxypropionyl-CoA => 3-Hydroxypropanoate. 3-Hydroxypropanoate + CoA <=> 3-Hydroxypropionyl-CoA + H2O (R03158, EC 3.1.2.4). Catalysed by 3-hydroxyisobutyryl-CoA hydrolase: Hibch (124300203).
(4) 3-Hydroxypropanoate => 3-Oxopropanoate. 3-Hydroxypropanoate + NAD+ <=> 3-Oxopropanoate + NADH + H+ (R01608, EC 1.1.1.59). Catalysed by 3-hydroxyisobutyrate/3-hydroxypropionate dehydrogenase: 124298158.
(5) 3-Oxopropanoate => Acetyl-CoA. 3-Oxopropanoate + CoA + NAD+ <=> Acetyl-CoA + CO2 + NADH + H+ (R00705, EC 1.2.1.18, 1.2.1.27). Catalysed by malonate-semialdehyde dehydrogenase (acetylating) / methylmalonate-semialdehyde dehydrogenase: 124308188. Alternatively: 3-Oxopropanoate + CoA + NADP+ <=> Acetyl-CoA + CO2 + NADPH + H+ (R00706, EC 1.2.1.18). Catalysed by malonate-semialdehyde dehydrogenase (acetylating) / methylmalonate-semialdehyde dehydrogenase: 124308188.

Further reactions:
- Acetoacetyl-CoA <=> Acetyl-CoA. 2 Acetyl-CoA <=> CoA + Acetoacetyl-CoA (R00238, EC 2.3.1.9). Catalysed by acetyl-CoA C-acetyltransferase: Acat2 (124305024).
- Pyruvate => Oxaloacetate. ATP + Pyruvate + HCO3- <=> ADP + Orthophosphate + Oxaloacetate (R00344, EC 6.4.1.1). Catalysed by pyruvate carboxylase: PCB (124308218).
- Oxaloacetate <=> L-Aspartate. L-Aspartate + 2-Oxoglutarate <=> Oxaloacetate + L-Glutamate (R00355, EC 2.6.1.1). Catalysed by aspartate aminotransferase, cytoplasmic: Got1 (124303505); aspartate aminotransferase, mitochondrial: Got2 (124297600).
- Pyruvate <=> L-Alanine. L-Alanine + 2-Oxoglutarate <=> Pyruvate + L-Glutamate (R00258, EC 2.6.1.2). Catalysed by alanine transaminase: 124300113.
- Acetate => Acetyl-CoA. ATP + Acetate + CoA <=> AMP + Diphosphate + Acetyl-CoA (R00235, EC 6.2.1.1). Catalysed by acetyl-CoA synthetase: AcCoAS (124297427).
- (S)-Malate <=> Pyruvate + CO2. (S)-Malate + NADP+ <=> Pyruvate + CO2 + NADPH + H+ (R00216, EC 1.1.1.40). Catalysed by malate dehydrogenase (oxaloacetate-decarboxylating)(NADP+): Men (124300855), Men-b (124300873).
- D-Ribose 5-phosphate <=> 5-Phospho-alpha-D-ribose 1-diphosphate. ATP + D-Ribose 5-phosphate <=> AMP + 5-Phospho-alpha-D-ribose 1-diphosphate (R01049, EC 2.7.6.1). Catalysed by ribose-phosphate pyrophosphokinase: Prps (124297935).
- 2-Oxoglutarate <=> L-Glutamate. L-Glutamate + NADP+ + H2O <=> 2-Oxoglutarate + Ammonia + NADPH + H+ (R00248, EC 1.4.1.3). Catalysed by glutamate dehydrogenase (NAD(P)+): Gdh (124303877).
- Pyruvate => Acetyl-CoA. Pyruvate + CoA + NAD+ <=> Acetyl-CoA + CO2 + NADH + H+ (R00209, EC 1.2.1.104). Catalysed by pyruvate dehydrogenase E1 component subunit alpha: 124298191; pyruvate dehydrogenase E1 component subunit beta: Pdhb (124304746); dihydrolipoyl dehydrogenase: 124304018; pyruvate dehydrogenase E2 component (dihydrolipoyllysine-residue acetyltransferase): muc (124301021).
- Butanoyl-CoA => Crotonoyl-CoA. Butanoyl-CoA + FAD <=> FADH2 + Crotonoyl-CoA (R01175, EC 1.3.8.1). Catalysed by butyryl-CoA dehydrogenase: Arc42.
- 2-Oxoglutarate => Succinyl-CoA. 2-Oxoglutarate + CoA + NAD+ <=> Succinyl-CoA + CO2 + NADH + H+ (R08549, EC 1.2.1.105). Catalysed by 2-oxoglutarate dehydrogenase E1 component: Nc73EF; dihydrolipoyl dehydrogenase: 124304018; 2-oxoglutarate dehydrogenase E2 component (dihydrolipoamide succinyltransferase): 124308552.
- alpha-D-Glucose 6-phosphate <=> beta-D-Fructose 6-phosphate (R02740, EC 5.3.1.9). Catalysed by glucose-6-phosphate isomerase: Pgi.
- L-Serine => Ammonia + Pyruvate. L-Serine <=> Pyruvate + Ammonia (R00220, EC 4.3.1.19). Catalysed by threonine dehydratase: 124299518.
- Formaldehyde => Formate. S-Formylglutathione + H2O <=> Formate + Glutathione (R00527, EC 3.1.2.12). Catalysed by S-formylglutathione hydrolase: 124302521.
- Formaldehyde => Formate. S-(Hydroxymethyl)glutathione + NAD+ <=> S-Formylglutathione + NADH + H+ (R06983, EC 1.1.1.284). Catalysed by S-(hydroxymethyl)glutathione dehydrogenase / alcohol dehydrogenase: Fdh (124302164).
- D-Glucono-1,5-lactone => D-Gluconic acid. D-Glucono-1,5-lactone + H2O <=> D-Gluconic acid (R01519, EC 3.1.1.17). Catalysed by gluconolactonase: 124303994.

Modules complete in this genome:
- Serine biosynthesis, glycerate-3P => serine (M00020)
- Citrate cycle, first carbon oxidation, oxaloacetate => 2-oxoglutarate (M00010)
- Citrate cycle, second carbon oxidation, 2-oxoglutarate => oxaloacetate (M00011)
- Glycolysis, core module involving three-carbon compounds (M00002)
- Pentose phosphate pathway (Pentose phosphate cycle) (M00004)
- PRPP biosynthesis, ribose-5P => PRPP (M00005)
- Pentose phosphate pathway, oxidative phase, glucose-6P => ribulose-5P (M00006)
- Glycolysis (Embden-Meyerhof pathway), glucose => pyruvate (M00001)
- Pentose phosphate pathway, non-oxidative phase, fructose-6P => ribose-5P (M00007)
- Glycine cleavage system (M00621)
- Pyruvate oxidation, pyruvate => acetyl-CoA (M00307)
